Nucleotide interconversion in Sarcina nov ERR2221290
Subsystem of AGORA2 Sarcina nov ERR2221290, a genome-scale metabolic model of Sarcina nov ERR2221290, version 2.01. It holds 54 reactions and 26 genes.

- 2,3-cyclic UMP(1-) + H2O => 3-UMP(2-) + H+ in the cytosol. 2,3-Cyclic UMP 3-nucleotidohydrolase (EC 3.1.4.16), encoded by ERR2221290.contigs.RAST.CDS.2855 or ERR2221290.contigs.RAST.CDS.2646 or ERR2221290.contigs.RAST.CDS.2856.
- 2,3-Cyclic CMP + H2O => 3-cmp + H+ in the cytosol. 2,3-Cyclic CMP 3-nucleotidohydrolase (EC 3.1.4.16), encoded by ERR2221290.contigs.RAST.CDS.2855 or ERR2221290.contigs.RAST.CDS.2856 or ERR2221290.contigs.RAST.CDS.2646.
- 2,3-Cyclic AMP + H2O => 3-AMP(2-) + H+ in the cytosol. 2,3-Cyclic AMP 3-nucleotidohydrolase (EC 3.1.4.16), encoded by ERR2221290.contigs.RAST.CDS.2646 or ERR2221290.contigs.RAST.CDS.2856 or ERR2221290.contigs.RAST.CDS.2855.
- 2,3-Cyclic GMP + H2O => 3-GMP + H+ in the cytosol. 2,3-Cyclic GMP 3-nucleotidohydrolase (EC 3.1.4.16), encoded by ERR2221290.contigs.RAST.CDS.2856 or ERR2221290.contigs.RAST.CDS.2646 or ERR2221290.contigs.RAST.CDS.2855.
- AMP + ATP <=> 2 ADP in the cytosol. Adenylate Kinase (EC 2.7.4.3), encoded by ERR2221290.contigs.RAST.CDS.3061.
- AMP + triphosphate(5-) <=> ADP + Diphosphate in the cytosol. adenylate kinase (Inorganic triphosphate) (EC 2.7.4.3), encoded by ERR2221290.contigs.RAST.CDS.3061.
- ATP => 3,5-cyclic AMP(1-) + Diphosphate in the cytosol. Adenylate Cyclase (EC 4.6.1.1), encoded by ERR2221290.contigs.RAST.CDS.1776 or ERR2221290.contigs.RAST.CDS.1776.
- ADPribose + H2O => AMP + 2 H+ + alpha-D-Ribose 5-phosphate in the cytosol. ADPribose Diphosphatase (EC 3.6.1.13), encoded by ERR2221290.contigs.RAST.CDS.682.
- L-aspartate + GTP + IMP => N6-(1,2-Dicarboxyethyl)-AMP + GDP + 2 H+ + phosphate in the cytosol. Adenylosuccinate Synthase (EC 6.3.4.4), encoded by ERR2221290.contigs.RAST.CDS.145.
- H2O + adenosine 3,5-bismonophosphate(4-) => AMP + phosphate in the cytosol. 3, 5-Bisphosphate Nucleotidase (EC 3.1.3.7, 3.1.3.97), no gene assigned.
- ATP + Cytidine => ADP + CMP + H+ in the cytosol. ATPcytidine 5-Phosphotransferase (EC 2.7.1.213, 2.7.1.48), encoded by ERR2221290.contigs.RAST.CDS.1413 or ERR2221290.contigs.RAST.CDS.1489.
- Cytidine + GTP => CMP + GDP + H+ in the cytosol. cytidine kinase (GTP) (EC 2.7.1.213, 2.7.1.48), encoded by ERR2221290.contigs.RAST.CDS.1413 or ERR2221290.contigs.RAST.CDS.1489.
- ATP + CMP <=> ADP + CDP in the cytosol. Cytidylate Kinase (CMP) (EC 2.7.4.14, 2.7.4.25), encoded by ERR2221290.contigs.RAST.CDS.2403.
- ATP + CDP <=> ADP + CTP in the cytosol. Nucleoside-Diphosphate Kinase (ATP:CDP) (EC 2.7.4.6), encoded by ERR2221290.contigs.RAST.CDS.2835.
- CTP + Reduced thioredoxin => dCTP + H2O + Oxidized thioredoxin in the cytosol. ribonucleoside-triphosphate reductase (CTP) (EC 1.17.4.2), encoded by ERR2221290.contigs.RAST.CDS.2330 or ERR2221290.contigs.RAST.CDS.1060.
- ATP + dCDP <=> ADP + dCTP in the cytosol. Nucleoside-Diphosphate Kinase (ATP:dCDP) (EC 2.7.4.6), encoded by ERR2221290.contigs.RAST.CDS.2835.
- CDP + Reduced thioredoxin => dCDP + H2O + Oxidized thioredoxin in the cytosol. Ribonucleoside-Diphosphate Reductase (CDP) (EC 1.17.4.1), encoded by ERR2221290.contigs.RAST.CDS.3038 or ERR2221290.contigs.RAST.CDS.3039.
- ATP + dCMP <=> ADP + dCDP in the cytosol. Cytidylate Kinase (dCMP) (EC 2.7.4.13, 2.7.4.14, 2.7.4.25), encoded by ERR2221290.contigs.RAST.CDS.2403.
- ATP + Deoxyuridine => ADP + dUMP + H+ in the cytosol. Deoxyuridine Kinase (ATP:Deoxyuridine) (EC 2.7.1.145, 2.7.1.21), encoded by ERR2221290.contigs.RAST.CDS.2604.
- Deoxyuridine + phosphate <=> 2-Deoxy-D-ribose 1-phosphate + uracil in the cytosol. Deoxyuridine Phosphorylase (EC 2.4.2.1, 2.4.2.2, 2.4.2.3, 2.4.2.4), encoded by (ERR2221290.contigs.RAST.CDS.1547 or ERR2221290.contigs.RAST.CDS.939 or ERR2221290.contigs.RAST.CDS.1048) or ERR2221290.contigs.RAST.CDS.685.
- ATP + GMP <=> ADP + GDP in the cytosol. Guanylate Kinase (GMP:ATP) (EC 2.7.4.8), encoded by ERR2221290.contigs.RAST.CDS.1391 or ERR2221290.contigs.RAST.CDS.344.
- H2O + IMP + NAD+ => H+ + NADH + Xanthosine 5-phosphate in the cytosol. IMP Dehydrogenase (EC 1.1.1.205), encoded by ERR2221290.contigs.RAST.CDS.2953.
- H2O + Xanthosine 5-phosphate => phosphate + xanthosine in the cytosol. 5-Nucleotidase (XMP) (EC 3.1.3.5), encoded by ERR2221290.contigs.RAST.CDS.2855 or ERR2221290.contigs.RAST.CDS.2856.
- phosphate + xanthosine <=> alpha-D-Ribose 1-phosphate + Xanthine in the cytosol. Purine-Nucleoside Phosphorylase (Xanthosine) (EC 2.4.2.-, 2.4.2.1), encoded by ERR2221290.contigs.RAST.CDS.1048 or ERR2221290.contigs.RAST.CDS.939 or ERR2221290.contigs.RAST.CDS.1547.
- Adenosine + phosphate <=> Adenine + alpha-D-Ribose 1-phosphate in the cytosol. Purine-Nucleoside Phosphorylase (Adenosine) (EC 2.4.2.1), encoded by ERR2221290.contigs.RAST.CDS.939 or ERR2221290.contigs.RAST.CDS.1048 or ERR2221290.contigs.RAST.CDS.1547.
- ATP + GDP <=> ADP + GTP in the cytosol. Nucleoside-Diphosphate Kinase (ATP:GDP) (EC 2.7.4.6), encoded by ERR2221290.contigs.RAST.CDS.2835.
- ATP + UDP <=> ADP + UTP in the cytosol. Nucleoside-Diphosphate Kinase (ATP:UDP) (EC 2.7.4.6), encoded by ERR2221290.contigs.RAST.CDS.2835.
- ATP + Ammonium + UTP => ADP + CTP + 2 H+ + phosphate in the cytosol. CTP Synthase (NH3) (EC 6.3.4.2), encoded by ERR2221290.contigs.RAST.CDS.2600.
- Cytidine + UTP => CMP + H+ + UDP in the cytosol. UTPcytidine 5-phosphotransferase (EC 2.7.1.48), encoded by ERR2221290.contigs.RAST.CDS.1413 or ERR2221290.contigs.RAST.CDS.1489.
- Reduced thioredoxin + UTP => dUTP + H2O + Oxidized thioredoxin in the cytosol. ribonucleoside-triphosphate reductase (UTP) (EC 1.17.4.2), encoded by ERR2221290.contigs.RAST.CDS.2330 or ERR2221290.contigs.RAST.CDS.1060.
- ATP + dUDP <=> ADP + dUTP in the cytosol. Nucleoside-Diphosphate Kinase (ATP:dUDP) (EC 2.7.4.6), encoded by ERR2221290.contigs.RAST.CDS.2835.
- AMP + H2O => Adenosine + phosphate in the cytosol. 5-Nucleotidase (AMP) (EC 3.1.3.5), encoded by ERR2221290.contigs.RAST.CDS.2856 or ERR2221290.contigs.RAST.CDS.2855.
- GMP + H2O => Guanosine + phosphate in the cytosol. 5-Nucleotidase (GMP) (EC 3.1.3.5), encoded by ERR2221290.contigs.RAST.CDS.2856 or ERR2221290.contigs.RAST.CDS.2855.
- ADP + Reduced thioredoxin => dADP + H2O + Oxidized thioredoxin in the cytosol. Ribonucleoside-Diphosphate Reductase (ADP) (EC 1.17.4.1), encoded by ERR2221290.contigs.RAST.CDS.3038 or ERR2221290.contigs.RAST.CDS.3039.
- dATP + GMP <=> dADP + GDP in the cytosol. guanylate kinase (GMPdATP) (EC 2.7.4.8), encoded by ERR2221290.contigs.RAST.CDS.1391 or ERR2221290.contigs.RAST.CDS.344.
- ATP + dADP <=> ADP + dATP in the cytosol. Nucleoside-Diphosphate Kinase (ATP:dADP) (EC 2.7.4.6), encoded by ERR2221290.contigs.RAST.CDS.2835.
- ATP + dAMP(2-) <=> ADP + dADP in the cytosol. ATP:AMP Phosphotransferase Ec:2.7.4.11, encoded by ERR2221290.contigs.RAST.CDS.3061.
- GDP + Reduced thioredoxin => dGDP + H2O + Oxidized thioredoxin in the cytosol. Ribonucleoside-Diphosphate Reductase (GDP) (EC 1.17.4.1), encoded by ERR2221290.contigs.RAST.CDS.3038 or ERR2221290.contigs.RAST.CDS.3039.
- ATP + dGMP <=> ADP + dGDP in the cytosol. Deoxyguanylate Kinase (dGMP:ATP) (EC 2.7.4.12, 2.7.4.13, 2.7.4.8), encoded by ERR2221290.contigs.RAST.CDS.1391 or ERR2221290.contigs.RAST.CDS.344.
- ATP + dGDP <=> ADP + dGTP in the cytosol. Nucleoside-Diphosphate Kinase (ATP:dGDP) (EC 2.7.4.6), encoded by ERR2221290.contigs.RAST.CDS.2835.
- Reduced thioredoxin + UDP => dUDP + H2O + Oxidized thioredoxin in the cytosol. Ribonucleoside-Diphosphate Reductase (UDP) (EC 1.17.4.1), encoded by ERR2221290.contigs.RAST.CDS.3038 or ERR2221290.contigs.RAST.CDS.3039.
- ATP + Reduced thioredoxin => dATP + H2O + Oxidized thioredoxin in the cytosol. ribonucleoside-triphosphate reductase (ATP) (EC 1.17.4.2), encoded by ERR2221290.contigs.RAST.CDS.1060 or ERR2221290.contigs.RAST.CDS.2330.
- GTP + Reduced thioredoxin => dGTP + H2O + Oxidized thioredoxin in the cytosol. ribonucleoside-triphosphate reductase (GTP) (EC 1.17.4.2), encoded by ERR2221290.contigs.RAST.CDS.1060 or ERR2221290.contigs.RAST.CDS.2330.
- ATP + Thymidine => ADP + dTMP + H+ in the cytosol. Thymidine Kinase (ATP:Thymidine) (EC 2.7.1.145, 2.7.1.21), encoded by ERR2221290.contigs.RAST.CDS.2604.
- ATP + dTMP => ADP + dTDP in the cytosol. DTMP Kinase (EC 2.7.4.12, 2.7.4.13, 2.7.4.9), no gene assigned.
- ATP + dTDP <=> ADP + dTTP in the cytosol. Nucleoside-Diphosphate Kinase (ATP:dTDP) (EC 2.7.4.6), encoded by ERR2221290.contigs.RAST.CDS.2835.
- ATP + UMP => ADP + UDP in the cytosol. uridylate kinase (UMP) (EC 2.7.4.22), no gene assigned.
- Cytidine + ITP(3-) => CMP + H+ + IDP(3-) in the cytosol. ITPcytidine 5-phosphotransferase (EC 2.7.4.14), encoded by ERR2221290.contigs.RAST.CDS.2403.
- ATP + IDP(3-) <=> ADP + ITP(3-) in the cytosol. Nucleoside-Diphosphate Kinase (ATP:IDP) (EC 2.7.4.6), encoded by ERR2221290.contigs.RAST.CDS.2835.
- 2-deoxyadenosine + H2O + H+ => Deoxyinosine + Ammonium in the cytosol. Deoxyadenosine Deaminase (EC 3.5.4.4), encoded by ERR2221290.contigs.RAST.CDS.1059.
- ATP + 2-deoxyadenosine => ADP + dAMP(2-) + H+ in the cytosol. Deoxyadenosine Kinase (EC 2.7.1.145, 2.7.1.74, 2.7.1.76), encoded by ERR2221290.contigs.RAST.CDS.192 and ERR2221290.contigs.RAST.CDS.192.
- dAMP(2-) + H2O => 2-deoxyadenosine + phosphate in the cytosol. 5-Nucleotidase (dAMP) (EC 3.1.3.5, 3.1.3.89), encoded by ERR2221290.contigs.RAST.CDS.2855 or ERR2221290.contigs.RAST.CDS.2856.
- dGMP + H2O => Deoxyguanosine + phosphate in the cytosol. 5-Nucleotidase (dGMP) (EC 3.1.3.5, 3.1.3.89), encoded by ERR2221290.contigs.RAST.CDS.2856 or ERR2221290.contigs.RAST.CDS.2855.
- ATP + Deoxyguanosine => ADP + dGMP + H+ in the cytosol. ATP:Deoxyguanosine 5-Phosphotransferase (EC 2.7.1.113), encoded by ERR2221290.contigs.RAST.CDS.192 and ERR2221290.contigs.RAST.CDS.192.